iB21_1397 (pascalaldo/bigg_models_data): genome-scale metabolic model of an organism or community that the file does not name
File iB21_1397.xml in the GitHub repository pascalaldo/bigg_models_data.

The model has 2743 reactions, 1946 metabolites and 1337 genes. Metabolites by compartment: cytosol 1086, periplasm 475, extracellular space 385.
The model file names no subsystems; reactions are grouped by the subsystem or pathway that their identifiers have in BiGG, VMH, KEGG or MetaCyc, so a group may be only a fragment of its pathway.

Subsystems (reactions, genes):
- Transport, Inner Membrane: 332, 249
- Transport, Outer Membrane Porin: 287, 7
- Glycerophospholipid metabolism: 248, 26
- Cofactor and Prosthetic Group Biosynthesis: 225, 177
- Exchange and demand reactions: 219, 0
- Alternate Carbon Metabolism: 191, 169
- Exchange/demand reaction: 173, 0
- Nucleotide Salvage Pathway: 141, 78
- Cell Envelope Biosynthesis: 133, 51
- Inorganic Ion Transport and Metabolism: 116, 78
- Lipopolysaccharide Biosynthesis / Recycling: 66, 49
- Membrane Lipid Metabolism: 49, 15
- Transport, Outer Membrane: 47, 25
- Oxidative Phosphorylation: 46, 90
- Arginine and proline metabolism: 41, 41
- Murein Recycling: 38, 29
- Purine and Pyrimidine Biosynthesis: 25, 22
- Tyrosine, Tryptophan, and Phenylalanine Metabolism: 23, 24
- Transport: 23, 22
- tRNA charging: 22, 24
- Glycolysis / Gluconeogenesis: 22, 33
- Reactions with no subsystem: 19, 24
- Threonine and Lysine Metabolism: 17, 17
- Valine, leucine, and isoleucine metabolism: 16, 15
- Nitrogen metabolism: 15, 19
- Murein Biosynthesis: 15, 10
- Citric Acid Cycle: 14, 21
- Cysteine Metabolism: 14, 23
- Methionine Metabolism: 14, 13
- Glycine and Serine Metabolism: 14, 14
- Pentose phosphate pathway: 12, 14
- Pyruvate metabolism: 11, 29
- Histidine metabolism: 10, 9
- Methylglyoxal Metabolism: 9, 8
- Alanine and Aspartate Metabolism: 9, 12
- Folate Metabolism: 9, 10
- Anaplerotic Reactions: 8, 10
- 4 hydroxyphenylacetate catabolism: 8, 8
- Aromatic Acid Breakdown: 8, 10
- Transport, periplasmatic: 6, 1
- Glutamate metabolism: 6, 10
- Glyoxylate Metabolism: 4, 4
- Lysine metabolism: 3, 3
- Alternate Carbon source: 3, 5
- Alternate Carbon: 2, 1
- Biomass and maintenance functions: 2, 2
- ROS Detoxification: 2, 4
- Respiration: 2, 1
- Glycine, serine, alanine, and threonine metabolism: 2, 2
- Tyrosine metabolism: 2, 2
- penicillin breakdown: 2, 4
- Glycine, serine and threonine metabolism: 1, 1
- Alternate Carbon and Nitrogen source, Amines and Polyamines Metabolism: 1, 1
- Other Amino Acid Metabolism: 1, 1
- Sulfite metabolism: 1, 1
- Iron uptake and metabolism: 1, 3
- Glutathione metabolism: 1, 1
- Butanoate metabolism: 1, 2
- Ubiquinone and other terpenoid-quinone biosynthesis: 1, 1
- Selenoamino acid metabolism: 1, 1
- Sulfur metabolism: 1, 2
- Cofactor and Prosthetic Group Metabolism: 1, 4
- Nucleotides and nucleic acids: 1, 0
- Translation: 1, 1
- Fatty acid oxidation: 1, 1
- Purine synthesis: 1, 1
- Tryptophan metabolism: 1, 1
- Transport, extracellular: 1, 0
- Benzoate degradation: 1, 1

Biomass reaction E. coli biomass objective function (iJO1366) - WT - with 53.95 GAM estimate: 0.000223 10-Formyltetrahydrofolate [cytosol] + 0.000223 2-Demethylmenaquinol 8 [cytosol] + 2.5e-05 [2Fe-2S] iron-sulfur cluster [cytosol] + 0.000248 [4Fe-4S] iron-sulfur cluster [cytosol] + 0.000223 5-Methyltetrahydrofolate [cytosol] + 0.000279 Acetyl-CoA [cytosol] + 0.000223 Adenosylcobalamin [cytosol] + 0.499149 L-Alanine [cytosol] + 0.000223 S-Adenosyl-L-methionine [cytosol] + 0.28742 L-Arginine [cytosol] + 0.234232 L-Asparagine [cytosol] + 0.234232 L-Aspartate [cytosol] + 54.12 ATP [cytosol] + 0.000116 bis-molybdopterin guanine dinucleotide [cytosol] + 2e-06 Biotin [cytosol] + 0.004952 Calcium [cytosol] + 0.000223 chorismate [cytosol] + 0.004952 Chloride [cytosol] + 0.002944 cardiolipin (tetrahexadecanoyl, n-C16:0) [periplasm] + 0.00229 cardiolipin (tetrahexadec-9-enoyl, n-C16:1) [periplasm] + 0.00118 cardiolipin (tetraoctadec-11-enoyl, n-C18:1) [periplasm] + 0.000168 Coenzyme A [cytosol] + 2.4e-05 Co2+ [cytosol] + 0.008151 core oligosaccharide lipid A [extracellular space] + 0.129799 CTP [cytosol] + 0.000674 Cu2+ [cytosol] + 0.088988 L-Cysteine [cytosol] + 0.024805 dATP [cytosol] + 0.025612 dCTP [cytosol] + 0.025612 dGTP [cytosol] + 0.024805 dTTP [cytosol] + 0.000223 Enterochelin [cytosol] + 0.000223 Flavin adenine dinucleotide oxidized [cytosol] + 0.006388 Fe2+ [cytosol] + 0.007428 Fe3+ [cytosol] + 0.255712 L-Glutamine [cytosol] + 0.255712 L-Glutamate [cytosol] + 0.595297 Glycine [cytosol] + 0.154187 Glycogen [cytosol] + 0.000223 Reduced glutathione [cytosol] + 0.209121 GTP [cytosol] + 48.7529 H2O [cytosol] + 0.000223 Heme O [cytosol] + 0.092056 L-Histidine [cytosol] + 0.282306 L-Isoleucine [cytosol] + 0.18569 potassium [cytosol] + 0.437778 L-Leucine [cytosol] + 3e-06 lipoate (protein bound) [cytosol] + 0.333448 L-Lysine [cytosol] + 3.1e-05 Malonyl-CoA [cytosol] + 0.149336 L-Methionine [cytosol] + 0.008253 magnesium [cytosol] + 0.000223 5,10-Methylenetetrahydrofolate [cytosol] + 0.000658 Mn2+ [cytosol] + 7e-06 Molybdate [cytosol] + 7e-06 molybdopterin cytosine dinucleotide [cytosol] + 7e-06 molybdopterin guanine dinucleotide [cytosol] + 0.000223 Menaquinol 8 [cytosol] + 0.001345 two linked disacharide tripeptide murein units (uncrosslinked, middle of chain) [periplasm] + 0.000605 two disacharide linked murein units, tripeptide crosslinked tetrapeptide (A2pm->D-ala) (middle of chain) [periplasm] + 0.005381 two linked disacharide tetrapeptide murein units (uncrosslinked, middle of chain) [periplasm] + 0.005448 two disacharide linked murein units, tetrapeptide corsslinked tetrapeptide (A2pm->D-ala) (middle of chain) [periplasm] + 0.000673 three disacharide linked murein units (tetrapeptide crosslinked tetrapeptide (A2pm->D-ala) & tetrapeptide corsslinked tetrapeptide (A2pm->D-ala)) (middle of chain) [periplasm] + 0.001787 Nicotinamide adenine dinucleotide [cytosol] + 4.5e-05 Nicotinamide adenine dinucleotide - reduced [cytosol] + 0.000112 Nicotinamide adenine dinucleotide phosphate [cytosol] + 0.000335 Nicotinamide adenine dinucleotide phosphate - reduced [cytosol] + 0.012379 Ammonium [cytosol] + 0.000307 nickel [cytosol] + 0.012366 phosphatidylethanolamine (dihexadecanoyl, n-C16:0) [cytosol] + 0.031798 phosphatidylethanolamine (dihexadecanoyl, n-C16:0) [periplasm] + 0.009618 phosphatidylethanolamine (dihexadec-9enoyl, n-C16:1) [cytosol] + 0.024732 phosphatidylethanolamine (dihexadec-9enoyl, n-C16:1) [periplasm] + 0.004957 phosphatidylethanolamine (dioctadec-11-enoyl, n-C18:1) [cytosol] + 0.012747 phosphatidylethanolamine (dioctadec-11-enoyl, n-C18:1) [periplasm] + 0.005707 Phosphatidylglycerol (dihexadecanoyl, n-C16:0) [cytosol] + 0.004892 Phosphatidylglycerol (dihexadecanoyl, n-C16:0) [periplasm] + 0.004439 Phosphatidylglycerol (dihexadec-9-enoyl, n-C16:1) [cytosol] + 0.003805 Phosphatidylglycerol (dihexadec-9-enoyl, n-C16:1) [periplasm] + 0.002288 Phosphatidylglycerol (dioctadec-11-enoyl, n-C18:1) [cytosol] + 0.001961 Phosphatidylglycerol (dioctadec-11-enoyl, n-C18:1) [periplasm] + 0.180021 L-Phenylalanine [cytosol] + 0.000223 Protoheme [cytosol] + 0.214798 L-Proline [cytosol] + 0.03327 Putrescine [cytosol] + 0.000223 Pyridoxal 5'-phosphate [cytosol] + 0.000223 Ubiquinol-8 [cytosol] + 0.000223 Riboflavin [cytosol] + 0.209684 L-Serine [cytosol] + 0.000223 Siroheme [cytosol] + 0.004126 Sulfate [cytosol] + 0.006744 Spermidine [cytosol] + 9.8e-05 Succinyl-CoA [cytosol] + 0.000223 5,6,7,8-Tetrahydrofolate [cytosol] + 0.000223 Thiamine diphosphate [cytosol] + 0.246506 L-Threonine [cytosol] + 0.055234 L-Tryptophan [cytosol] + 0.133993 L-Tyrosine [cytosol] + 5.5e-05 Undecaprenyl diphosphate [cytosol] + 0.140101 UTP [cytosol] + 0.411184 L-Valine [cytosol] + 0.000324 Zinc [cytosol] => 53.95 ADP [cytosol] + 53.95 H+ [cytosol] + 53.9459 Phosphate [cytosol] + 0.749831 Diphosphate [cytosol]

Biomass reaction E. coli biomass objective function (iJO1366) - core - with 53.95 GAM estimate: 0.000223 10-Formyltetrahydrofolate [cytosol] + 2.6e-05 [2Fe-2S] iron-sulfur cluster [cytosol] + 0.000223 2-Octaprenyl-6-hydroxyphenol [cytosol] + 0.00026 [4Fe-4S] iron-sulfur cluster [cytosol] + 0.513689 L-Alanine [cytosol] + 0.000223 S-Adenosyl-L-methionine [cytosol] + 0.295792 L-Arginine [cytosol] + 0.241055 L-Asparagine [cytosol] + 0.241055 L-Aspartate [cytosol] + 54.1248 ATP [cytosol] + 0.000122 bis-molybdopterin guanine dinucleotide [cytosol] + 2e-06 Biotin [cytosol] + 0.005205 Calcium [cytosol] + 0.005205 Chloride [cytosol] + 0.000576 Coenzyme A [cytosol] + 2.5e-05 Co2+ [cytosol] + 0.133508 CTP [cytosol] + 0.000709 Cu2+ [cytosol] + 0.09158 L-Cysteine [cytosol] + 0.026166 dATP [cytosol] + 0.027017 dCTP [cytosol] + 0.027017 dGTP [cytosol] + 0.026166 dTTP [cytosol] + 0.000223 Flavin adenine dinucleotide oxidized [cytosol] + 0.006715 Fe2+ [cytosol] + 0.007808 Fe3+ [cytosol] + 0.26316 L-Glutamine [cytosol] + 0.26316 L-Glutamate [cytosol] + 0.612638 Glycine [cytosol] + 0.215096 GTP [cytosol] + 48.6015 H2O [cytosol] + 0.094738 L-Histidine [cytosol] + 0.290529 L-Isoleucine [cytosol] + 0.195193 potassium [cytosol] + 0.019456 KDO(2)-lipid IV(A) [extracellular space] + 0.450531 L-Leucine [cytosol] + 0.343161 L-Lysine [cytosol] + 0.153686 L-Methionine [cytosol] + 0.008675 magnesium [cytosol] + 0.000223 5,10-Methylenetetrahydrofolate [cytosol] + 0.000691 Mn2+ [cytosol] + 7e-06 Molybdate [cytosol] + 0.013894 two disacharide linked murein units, pentapeptide crosslinked tetrapeptide (A2pm->D-ala) (middle of chain) [periplasm] + 0.001831 Nicotinamide adenine dinucleotide [cytosol] + 0.000447 Nicotinamide adenine dinucleotide phosphate [cytosol] + 0.013013 Ammonium [cytosol] + 0.000323 nickel [cytosol] + 0.017868 phosphatidylethanolamine (dihexadecanoyl, n-C16:0) [cytosol] + 0.045946 phosphatidylethanolamine (dihexadecanoyl, n-C16:0) [periplasm] + 0.054154 phosphatidylethanolamine (dihexadec-9enoyl, n-C16:1) [cytosol] + 0.02106 phosphatidylethanolamine (dihexadec-9enoyl, n-C16:1) [periplasm] + 0.185265 L-Phenylalanine [cytosol] + 0.000223 Protoheme [cytosol] + 0.221055 L-Proline [cytosol] + 0.000223 Pyridoxal 5'-phosphate [cytosol] + 0.000223 Riboflavin [cytosol] + 0.215792 L-Serine [cytosol] + 0.000223 Siroheme [cytosol] + 0.004338 Sulfate [cytosol] + 0.000223 5,6,7,8-Tetrahydrofolate [cytosol] + 0.000223 Thiamine diphosphate [cytosol] + 0.253687 L-Threonine [cytosol] + 0.056843 L-Tryptophan [cytosol] + 0.137896 L-Tyrosine [cytosol] + 5.5e-05 Undecaprenyl diphosphate [cytosol] + 0.144104 UTP [cytosol] + 0.423162 L-Valine [cytosol] + 0.000341 Zinc [cytosol] => 53.95 ADP [cytosol] + 53.95 H+ [cytosol] + 53.9457 Phosphate [cytosol] + 0.773903 Diphosphate [cytosol]